# Propanoate metabolism - Bifidobacterium longum subsp. longum JCM 1217
KEGG pathway blm00640
Organism: Bifidobacterium longum subsp. longum JCM 1217 (Prokaryotes > Bacteria > Actinomycetota > Bifidobacterium)
The steps and any description are KEGG's general ones. This genome's genes are matched to them by orthology.
Class: Metabolism > Carbohydrate metabolism

[Reactions]
  Propanoyl-CoA => (S)-Methylmalonyl-CoA. ATP + Propanoyl-CoA + HCO3- <=> ADP + Orthophosphate + (S)-Methylmalonyl-CoA (R01859, EC 6.4.1.3). Catalysed by propionyl-CoA carboxylase beta subunit: BLLJ_1731; acetyl-CoA/propionyl-CoA/long-chain acyl-CoA carboxylase, biotin carboxylase, biotin carboxyl carrier protein: BLLJ_1732.
  (Z)-But-2-ene-1,2,3-tricarboxylate <=> (2S,3R)-3-Hydroxybutane-1,2,3-tricarboxylate. (2S,3R)-3-Hydroxybutane-1,2,3-tricarboxylate <=> (Z)-But-2-ene-1,2,3-tricarboxylate + H2O (R04425, EC 4.2.1.99). Catalysed by aconitate hydratase A / 2-methylisocitrate dehydratase: BLLJ_1207.
  Propanoyl phosphate <=> Propanoyl-CoA. Propanoyl-CoA + Orthophosphate <=> Propanoyl phosphate + CoA (R00921, EC 2.3.1.8). Catalysed by phosphate acetyltransferase: BLLJ_0644.
  2-Oxobutanoate <=> Propanoyl-CoA. 2-Oxobutanoate + CoA <=> Propanoyl-CoA + Formate (R06987, EC 2.3.1.54). Catalysed by formate C-acetyltransferase: BLLJ_0668.
  Enzyme N6-(dihydrolipoyl)lysine => Enzyme N6-(lipoyl)lysine. Enzyme N6-(dihydrolipoyl)lysine + NAD+ <=> Enzyme N6-(lipoyl)lysine + NADH + H+ (R07618, EC 1.8.1.4). Catalysed by dihydrolipoyl dehydrogenase: BLLJ_0550.
  Propanoate <=> Propanoyl phosphate. ATP + Propanoate <=> ADP + Propanoyl phosphate (R01353, EC 2.7.2.1). Catalysed by acetate kinase: BLLJ_0643.
  Acetyl-CoA => Malonyl-CoA. ATP + Acetyl-CoA + HCO3- <=> ADP + Orthophosphate + Malonyl-CoA (R00742, EC 6.4.1.2). Catalysed by acetyl-CoA/propionyl-CoA/long-chain acyl-CoA carboxylase, biotin carboxylase, biotin carboxyl carrier protein: BLLJ_1732.
  Succinate <=> Succinyl-CoA. ATP + Succinate + CoA <=> ADP + Orthophosphate + Succinyl-CoA (R00405, EC 6.2.1.5). Catalysed by succinyl-CoA synthetase alpha subunit: BLLJ_1080; succinyl-CoA synthetase beta subunit: BLLJ_1081.
  2-Hydroxybutanoic acid <=> 2-Oxobutanoate. 2-Hydroxybutanoic acid + NAD+ <=> 2-Oxobutanoate + NADH + H+ (R01000, EC 1.1.1.27). Catalysed by L-lactate dehydrogenase: BLLJ_1101, BLLJ_1290.
  Propane-1,2-diol <=> (S)-Lactaldehyde. Propane-1,2-diol + NAD+ <=> (S)-Lactaldehyde + NADH + H+ (R02257, EC 1.1.1.77). Catalysed by lactaldehyde reductase: BLLJ_1588.
